One subsystem of AGORA2 Escherichia coli TA124, a genome-scale metabolic model of Escherichia coli TA124, version 2.01: 12 reactions and 11 genes.

- 3-methyl-2-oxobutanoate + H2O + 5,10-Methylenetetrahydrofolate -> 2-Dehydropantoate + 5,6,7,8-Tetrahydrofolate in the cytosol. 3-methyl-2-oxobutanoate hydroxymethyltransferase (EC 2.1.2.11), encoded by 656435.3.1400.peg.
- 2-Dehydropantoate + H+ + NADPH -> NADP+ + (R)-Pantoate in the cytosol. 2-dehydropantoate 2-reductase (EC 1.1.1.169), encoded by 656435.3.3171.peg.
- beta-alanine + ATP + (R)-Pantoate -> AMP + H+ + (R)-Pantothenate + Diphosphate in the cytosol. pantothenate synthase (EC 6.3.2.1), encoded by 656435.3.1401.peg.
- ATP + (R)-Pantothenate -> D-4-Phosphopantothenate + ADP + H+ in the cytosol. Pantothenate Kinase (EC 2.7.1.33), encoded by 656435.3.4497_7.peg.
- D-4-Phosphopantothenate + ATP + L-cysteine -> N-((R)-4-Phosphopantothenoyl)-L-cysteine + AMP + H+ + Diphosphate in the cytosol. Phosphopantothenate-Cysteine Ligase (EC 6.3.2.-, 6.3.2.5), encoded by ESRG_RS02525.
- N-((R)-4-Phosphopantothenoyl)-L-cysteine + H+ -> CO2 + Pantetheine 4-phosphate in the cytosol. Phosphopantothenoylcysteine Decarboxylase (EC 4.1.1.36), encoded by 656435.3.4222.peg.
- ATP + H+ + Pantetheine 4-phosphate -> Dephospho-CoA + Diphosphate in the cytosol. Phosphopantetheine Adenylyltransferase (Ec 2.7.7.3), encoded by 656435.3.4217_15.peg.
- ATP + Dephospho-CoA -> ADP + CoA + H+ in the cytosol. Dephospho Coenzyme A Kinase (EC 2.7.1.24), encoded by 656435.3.1433_12.peg.
- ATP + pantetheine <-> ADP + H+ + Pantetheine 4-phosphate in the cytosol. ATP:Pantothenate 4-Phosphotransferase (EC 2.7.1.33), encoded by 656435.3.4497_7.peg.
- D-4-Phosphopantothenate + CTP + L-cysteine -> N-((R)-4-Phosphopantothenoyl)-L-cysteine + CMP + H+ + Diphosphate in the cytosol. (R)-4-Phosphopantothenate:L-Cysteine Ligase Ec:6.3.2.5, encoded by 656435.3.4222.peg.
- apoprotein + CoA -> acyl carrier protein + H+ + adenosine 3,5-bismonophosphate(4-) in the cytosol. acyl-carrier protein synthase (EC 2.7.8.7), encoded by ESRG_RS17040 or ESRG_RS12265.
- acyl carrier protein + H2O -> apoprotein + H+ + Pantetheine 4-phosphate in the cytosol. [acyl-carrier-protein] phosphodiesterase (EC 3.1.4.14), encoded by ESRG_RS07580.

Subsystem: CoA synthesis